Cardiolipin Biosynthesis CL(10:0/18:0/a-21:0/25:0) (PW180372)

Organism: Homo sapiens
Category: Metabolic

Summary
Cardiolipin (CL) is an important component of the inner mitochondrial membrane where it constitutes about 20% of the total lipid composition. It is essential for the optimal function of numerous enzymes that are involved in mitochondrial energy metabolism (Wikipedia). Cardiolipin biosynthesis occurs mainly in the mitochondria, but there also exists an alternative synthesis route for CDP-diacylglycerol that takes place in the endoplasmic reticulum. This second route may supplement this pathway. All membrane-localized enzymes are coloured dark green in the image. First, dihydroxyacetone phosphate (or glycerone phosphate) from glycolysis is used by the cytosolic enzyme glycerol-3-phosphate dehydrogenase [NAD(+)] to synthesize sn-glycerol 3-phosphate. Second, the mitochondrial outer membrane enzyme glycerol-3-phosphate acyltransferase esterifies an acyl-group to the sn-1 position of sn-glycerol 3-phosphate to form 1-acyl-sn-glycerol 3-phosphate (lysophosphatidic acid or LPA). Third, the enzyme 1-acyl-sn-glycerol-3-phosphate acyltransferase converts LPA into phosphatidic acid (PA or 1,2-diacyl-sn-glycerol 3-phosphate) by esterifying an acyl-group to the sn-2 position of the glycerol backbone. PA is then transferred to the inner mitochondrial membrane to continue cardiolipin synthesis. Fourth, magnesium-dependent phosphatidate cytidylyltransferase catalyzes the conversion of PA into CDP-diacylglycerol. Fifth, CDP-diacylglycerol--glycerol-3-phosphate 3-phosphatidyltransferase synthesizes phosphatidylglycerophosphate (PGP). Sixth, phosphatidylglycerophosphatase and protein-tyrosine phosphatase dephosphorylates PGP to form phosphatidylglycerol (PG). Last, cardiolipin synthase catalyzes the synthesis of cardiolipin by transferring a phosphatidyl group from a second CDP-diacylglycerol to PG. It requires a divalent metal cation cofactor.

References
PMID 16678169, PMID 21173190, PMID 22409430, PMID 16460752